One subsystem of 1247414.3 (emmamglass/Bacterial_Pathogens_GENRE_Database), a genome-scale metabolic model of Neisseria gonorrhoeae NG-k51.05: 3 reactions and 4 genes.
The model file names no subsystems; reactions are grouped by the subsystem or pathway that their identifiers have in BiGG, VMH, KEGG or MetaCyc, so a group may be only a fragment of its pathway.
Identifiers like sti:Sthe_1991 are KEGG genes, often of other species, which seem to stand in for this genome's matching genes.

1. UDP-N-acetylmuramate:L-alanine ligase (ADP-forming), EC 6.3.2.8
   ATP + L-Alanine + UDP-MurNAc -> UDP-N-acetylmuramoyl-L-alanine + ADP + Phosphate + H+  (cytosol)
   Genes: sti:Sthe_1991 or ngk:NGK_1821

2. UDP-N-acetylmuramoyl-L-alanine:D-glutamate ligase(ADP-forming), EC 6.3.2.9
   UDP-N-acetylmuramoyl-L-alanine + ATP + D-Glutamate -> UDP-N-acetylmuramoyl-L-alanyl-D-glutamate + ADP + Phosphate + H+  (cytosol)
   Genes: ngk:NGK_1824

3. Glutamate Racemase, EC 5.1.1.3
   L-Glutamate <-> D-Glutamate  (cytosol)
   Genes: ngo:NGO1500

Genes: sti:Sthe_1991, ngk:NGK_1821, ngk:NGK_1824, ngo:NGO1500

Subsystem: D-Glutamine and D-glutamate metabolism